Methane metabolism in Bacteroides fragilis (strain YCH46)
Subsystem of Path2Models BMID000000141159, a genome-scale metabolic model of Bacteroides fragilis (strain YCH46). It holds 22 reactions and 29 genes.
The model assigns no subsystems; reactions are grouped by the KEGG pathway of their KEGG reaction, so a group may be only a fragment of its pathway. Arrows are two-way because the pipeline did not curate directions.

1. D-fructose-1,6-bisphosphate D-glyceraldehyde-3-phosphate-lyase (glycerone-phosphate-forming) (MNXR2184_i), EC 4.1.2.13
   D-fructofuranose 1,6-bisphosphate(4-) ⇌ D-glyceraldehyde 3-phosphate + glycerone phosphate  (intracellular)
   Genes: BF3251 or BF3299

2. ATP:D-fructose-6-phosphate 1-phosphotransferase (MNXR39694_i), EC 2.7.1.11
   H(+) + D-fructofuranose 1,6-bisphosphate(4-) + ADP ⇌ ATP + beta-D-fructofuranose 6-phosphate(2-)  (intracellular)
   Genes: BF0217 or BF3749 or BF1819

3. D-Fructose-1,6-bisphosphate 1-phosphohydrolase (MNXR39683_i), EC 3.1.3.11
   H2O + D-fructofuranose 1,6-bisphosphate(4-) ⇌ beta-D-fructofuranose 6-phosphate(2-) + phosphate  (intracellular)
   Genes: BF1819 or BF0217 or BF3749

4. (S)-malate:NAD+ oxidoreductase (MNXR3464_i), EC 1.1.1.299, 1.1.1.37, 1.1.1.38
   H(+) + NADH(2-) + oxaloacetate ⇌ NAD(+) + (S)-malate  (intracellular)
   Genes: BF0541 or BF3978

5. 3-Phospho-D-glycerate:NAD+ 2-oxidoreductase (MNXR4184_i), EC 1.1.1.95
   H(+) + NADH(2-) + 3-phospho-hydroxypyruvate ⇌ 3-phospho-D-glycerate + NAD(+)  (intracellular)
   Genes: BF2019

6. 2-Phospho-D-glycerate 2,3-phosphomutase (MNXR4195_i), EC 5.4.2.1, 5.4.2.4
   3-phospho-D-glycerate ⇌ 2-phospho-D-glycerate  (intracellular)
   Genes: BF0292 or BF0609 or BF2222 or BF3252

7. 2-phospho-D-glycerate hydro-lyase (phosphoenolpyruvate-forming) (MNXR1898_i), EC 4.2.1.11
   H2O + phosphoenolpyruvate ⇌ 2-phospho-D-glycerate  (intracellular)
   Genes: BF1188

8. D-Glycerate:NAD+ 2-oxidoreductase (MNXR2769_i), EC 1.1.1.26, 1.1.1.29, 1.1.1.79, 1.1.1.81
   H(+) + NADH(2-) + 3-hydroxypyruvate ⇌ D-glycerate + NAD(+)  (intracellular)
   Genes: BF1882

9. methanol:NAD+ oxidoreductase (MNXR640_i), EC 1.1.1.244
   H(+) + NADH(2-) + formaldehyde ⇌ methanol + NAD(+)  (intracellular)
   Genes: BF1245

10. Methanol:oxygen oxidereductase (MNXR10335_i), EC 1.1.3.13
   hydrogen peroxide + formaldehyde ⇌ methanol + dioxygen  (intracellular)
   Genes: BF1245

11. methanol:ferricytochrome-c oxidoreductase (MNXR14745_i), EC 1.1.2.7
   2 H(+) + 2 ferrocytochrome c + formaldehyde ⇌ methanol + 2 ferricytochrome c  (intracellular)
   Genes: BF1245

12. 3-Phosphoserine:2-oxoglutarate aminotransferase (MNXR32268_i), EC 2.6.1.52
   2-oxoglutarate + O-phospho-L-serine ⇌ 3-phospho-hydroxypyruvate + L-glutamate  (intracellular)
   Genes: BF2018

13. O-phospho-L-serine phosphohydrolase (MNXR4486_i), EC 3.1.3.2, 3.1.3.26, 3.1.3.3, 3.1.3.8
   H2O + O-phospho-L-serine ⇌ L-serine + phosphate  (intracellular)
   Genes: BF2300

14. 5,10-Methylenetetrahydrofolate:glycine hydroxymethyltransferase (MNXR2619_i), EC 2.1.2.1
   (6R)-5,10-methylenetetrahydrofolate + H2O + glycine ⇌ L-serine + (6S)-5,6,7,8-tetrahydrofolate  (intracellular)
   Genes: BF2204 or BF1303

15. 5,10-methylenetetrahydromethanopterin:glycine hydroxymethyltransferase (MNXR18595_i), EC 2.1.2.-, 2.1.2.1
   H2O + glycine + 5,10-methylenetetrahydromethanopterin(3-) ⇌ L-serine + 5,6,7,8-tetrahydromethanopterin(3-)  (intracellular)
   Genes: BF2204

16. L-Serine:glyoxylate aminotransferase (MNXR5465_i), EC 2.6.1.45
   L-serine + glyoxylate ⇌ glycine + 3-hydroxypyruvate  (intracellular)
   Genes: BF2204

17. acetyl-CoA:phosphate acetyltransferase (MNXR4502_i), EC 2.3.1.8
   CoA + acetyl phosphate(2-) ⇌ acetyl-CoA(4-) + phosphate  (intracellular)
   Genes: BF0478

18. Acetate:CoA ligase (AMP-forming) (MNXR453_i), EC 6.2.1.1
   diphosphate(3-) + AMP + acetyl-CoA(4-) ⇌ CoA + acetate + ATP  (intracellular)
   Genes: BF0528

19. ATP:acetate phosphotransferase (MNXR390_i), EC 2.7.2.1, 2.7.2.15
   acetyl phosphate(2-) + ADP ⇌ acetate + ATP  (intracellular)
   Genes: BF0479

20. pyruvate:ferredoxin 2-oxidoreductase (CoA-acetylating) (MNXR56605_i), EC 1.2.7.-, 1.2.7.1
   H(+) + CO(2) + reduced ferredoxin + acetyl-CoA(4-) ⇌ CoA + oxidized ferredoxin + pyruvate  (intracellular)
   Genes: BF0024 or BF1339 or BF1618 or BF4383 or BF3332

21. ATP:pyruvate,water phosphotransferase (MNXR4414_i), EC 2.7.9.2
   H2O + pyruvate + ATP ⇌ 2 H(+) + AMP + phosphoenolpyruvate + phosphate  (intracellular)
   Genes: BF4482

22. phosphate:oxaloacetate carboxy-lyase (adding phosphate;phosphoenolpyruvate-forming) (MNXR4381_i), EC 4.1.1.31
   H(+) + oxaloacetate + phosphate ⇌ CO(2) + H2O + phosphoenolpyruvate  (intracellular)
   Genes: BF4446